2016_01_18_meoh_models (marichards/methanococcus): Methanogenesis
Organism: an organism or community that the file does not name
14 reactions and 100 genes.

- Oxidizedferredoxin [cytosol] + 2 Na+ [extracellular space] + H2 [cytosol] <=> 2 H+ [cytosol] + Reducedferredoxin [cytosol] + 2 Na+ [cytosol]. Eha/Ehb, encoded by (mmp1448 and mmp1449 and mmp1450 and mmp1451 and mmp1452 and mmp1453 and mmp1454 and mmp1455 and mmp1456 and mmp1457 and mmp1458 and mmp1459 and mmp1460 and mmp1461 and mmp1462 and mmp1463 and mmp1464 and mmp1465 and mmp1466 and mmp1467) or (mmp1621 and mmp1622 and mmp1623 and mmp1624 and mmp1625 and mmp1626 and mmp1627 and mmp1628 and mmp1629 and mmp1073 and mmp1074 and mmp1469 and mmp0400 and mmp1153).
- Oxidizedferredoxin + CoM-S-S-CoB + 2 H2 <=> 2 H+ + Reducedferredoxin + CoM + HTP in the cytosol. HdrABC, encoded by ((mmp0825 and mmp0821 and mmp0822 and mmp0823 and mmp0824) or (mmp1697 and mmp1692 and mmp1693 and mmp1694 and mmp1695 and mmp1696)) and ((mmp1053 and mmp1054) or (mmp1155 and mmp1154)).
- 5-Methyl-H4MPT [cytosol] + CoM [cytosol] + 2 Na+ [cytosol] <=> Methyl CoM [cytosol] + H4MPT [cytosol] + 2 Na+ [extracellular space]. 5-Methyl-5,6,7,8-tetrahydromethanopterin:2-mercaptoethanesulfonate (EC 2.1.1.86), encoded by mmp1560 and mmp1561 and mmp1562 and mmp1563 and mmp1564 and mmp1565 and mmp1566 and mmp1567.
- Methanofuran + 5-Formyl-H4MPT <=> H+ + H4MPT + Formylmethanofuran in the cytosol. Formylmethanofuran:5,6,7,8-tetrahydromethanopterin (EC 2.3.1.101), encoded by mmp1609.
- H2O + Oxidizedferredoxin + Formylmethanofuran => H+ + CO2 + Reducedferredoxin + Methanofuran in the cytosol. Formylmethanofuran:(NAD) oxidoreductase (EC 1.2.99.5), encoded by (mmp1244 and mmp1245 and mmp1246 and mmp1247 and mmp1248 and (mmp1249 or mmp0070)) or (mmp0508 and mmp0509 and mmp0510 and (mmp0511 or mmp0512)). Closed in the default model.
- 2 Formate + Oxidizedferredoxin + CoM-S-S-CoB <=> 2 CO2 + Reducedferredoxin + CoM + HTP in the cytosol. Formate-utilizing heterodisulfide reductase, encoded by ((mmp0825 or mmp1697) and ((mmp1053 and mmp1054) or (mmp1155 and mmp1154))) and ((mmp0138 and mmp0139) or (mmp1297 and mmp1298)) and (mmp1696 or mmp0821).
- Methyl CoM + HTP <=> CoM-S-S-CoB + Methane in the cytosol. 2-(Methylthio)ethanesulfonate:N-(7-thioheptanoyl)-3-O- (EC 2.8.4.1), encoded by mmp1555 and mmp1556 and mmp1557 and mmp1558 and mmp1559.
- H+ [cytosol] + Phosphate [cytosol] + ADP [cytosol] + 4 Na+ [extracellular space] <=> H2O [cytosol] + ATP [cytosol] + 4 Na+ [cytosol]. ATP synthase:Sodium utilizing (EC 3.6.1.15, 3.6.1.3, 3.6.1.5), encoded by mmp1038 and mmp1039 and mmp1040 and mmp1041 and mmp1042 and mmp1043 and mmp1044 and mmp1045 and mmp1046.
- H2 + Coenzyme F420 <=> Reduced coenzyme F420 in the cytosol. Hydrogen:(acceptor) oxidoreductase (EC 1.12.98.1), encoded by (mmp1382 and mmp1383 and mmp1384 and mmp1385) or (mmp0817 and mmp0818 and mmp0819 and mmp0820).
- Reduced coenzyme F420 + 5,10-Methylenetetrahydromethanopterin <=> 5-Methyl-H4MPT + Coenzyme F420 in the cytosol. 5,10-Methylenetetrahydromethanopterin:coenzyme-F420 oxidoreductase (EC 1.5.99.11), encoded by mmp0058.
- H+ + Coenzyme F420 + 5,10-Methylenetetrahydromethanopterin <=> Reduced coenzyme F420 + 5,10-Methenyltetrahydromethanopterin in the cytosol. 5,10-Methylenetetrahydromethanopterin:coenzyme-F420 oxidoreductase (EC 1.5.99.9), encoded by mmp0372.
- H+ + Formate + Coenzyme F420 <=> CO2 + Reduced coenzyme F420 in the cytosol. Formate dehydrogenase, encoded by (mmp0138 and mmp0139) or (mmp1297 and mmp1298).
- H2O + 5,10-Methenyltetrahydromethanopterin <=> H+ + 5-Formyl-H4MPT in the cytosol. 5,10-Methenyltetrahydromethanopterin 10-hydrolase (decyclizing) (EC 3.5.4.27), encoded by mmp1191.
- H2 + 5,10-Methenyltetrahydromethanopterin <=> H+ + 5,10-Methylenetetrahydromethanopterin in the cytosol. Hydrogen:5,10-methenyltetrahydromethanopterin oxidoreductase (EC 1.12.98.2), encoded by mmp0127.

Genes: mmp1560, mmp1561, mmp1562, mmp1563, mmp1564, mmp1565, mmp1566, mmp1567, mmp1244, mmp1245, mmp1246, mmp1247, mmp1248, mmp1249, mmp0070, mmp0508, mmp0509, mmp0510, mmp0511, mmp0512, mmp1382, mmp1383, mmp1384, mmp1385, mmp0817, mmp0818, mmp0819, mmp0820, mmp0058, mmp1555, mmp1556, mmp1557, mmp1558, mmp1559, mmp1191, mmp0372, mmp1609, mmp0825, mmp0821, mmp0822, mmp0823, mmp0824, mmp1697, mmp1692, mmp1693, mmp1694, mmp1695, mmp1696, mmp1053, mmp1054, mmp1155, mmp1154, mmp1448, mmp1449, mmp1450, mmp1451, mmp1452, mmp1453, mmp1454, mmp1455, mmp1456, mmp1457, mmp1458, mmp1459, mmp1460, mmp1461, mmp1462, mmp1463, mmp1464, mmp1465, mmp1466, mmp1467, mmp1621, mmp1622, mmp1623, mmp1624, mmp1625, mmp1626, mmp1627, mmp1628, mmp1629, mmp1073, mmp1074, mmp1469, mmp0400, mmp1153, mmp0127, mmp1038, mmp1039, mmp1040, mmp1041, mmp1042, mmp1043, mmp1044, mmp1045, mmp1046, mmp0138, mmp0139, mmp1297, mmp1298